Hyphomicrobium-nitrativorans (paromita98/RECONSTRUCTION-OF-GENOME-SCALE-METABOLIC-MODEL): glycogen degradation II
Organism: Hyphomicrobium nitrativorans
8 reactions.

reaction | equation | compartment | EC | gene rule | PMID
ATP:D-glucose 6-phosphotransferase | D-Glucose + ATP -> H+ + ADP + D-glucose-6-phosphate | cytosol | 2.7.1.1, 2.7.1.2 | - | -
alpha-D-Glucose 1-phosphate 1,6-phosphomutase | Glucose-1-phosphate <-> D-glucose-6-phosphate | cytosol | 5.4.2.2, 2.7.5.1 | - | -
D-Ribose 1,5-phosphomutase | Ribose 1-phosphate <-> ribose-5-phosphate | cytosol | 5.4.2.2, 2.7.5.1 | - | -
ATP:beta-D-glucose 6-phosphotransferase | ATP + beta-D-Glucose -> H+ + ADP + beta-D-Glucose 6-phosphate | cytosol | 2.7.1.1, 2.7.1.2 | - | -
alpha-D-glucose 1,6-phosphomutase | Glucose-1-phosphate <-> beta-D-Glucose 6-phosphate | cytosol | 5.4.2.2, 2.7.5.1 | - | -
alpha-D-Hexose 1-phosphate 1,6-phosphomutase | alpha-D-Hexose 1-phosphate <-> alpha-D-Hexose 6-phosphate | cytosol | 5.4.2.2, 2.7.5.1 | - | -
D-Ribose 1,5-phosphomutase | Ribose 1-phosphate <-> alpha-D-Ribose 5-phosphate | cytosol | 5.4.2.2, 2.7.5.1 | - | -
ATP:alpha-D-glucose 6-phosphotransferase | ATP + ALPHA-D-GLUCOSE -> H+ + ADP + 6-O-phosphonato-alpha-D-glucopyranose | cytosol | 2.7.1.1, 2.7.1.2 | - | -